Degradation of aromatic compounds - Rhodospirillum centenum
KEGG pathway rce01220
Organism: Rhodospirillum centenum (Prokaryotes > Bacteria > Alphaproteobacteria > Rhodospirillum)
The steps and any description are KEGG's general ones. This genome's genes are matched to them by orthology.
Class: Pathway map

Reactions:
Phenol => 4-Hydroxybenzoate. 4-Hydroxybenzoate <=> Phenol + CO2 (R01238, EC 4.1.1.61). Catalysed by flavin prenyltransferase: ubiX (RC1_1856).
epsilon-Caprolactone => 6-Hydroxyhexanoic acid. epsilon-Caprolactone + H2O <=> 6-Hydroxyhexanoic acid (R03751, EC 3.1.1.17). Catalysed by gluconolactonase: gnl (RC1_3591).
1-Hydroxymethylnaphthalene => 1-Naphthaldehyde. 1-Hydroxymethylnaphthalene + NAD+ <=> 1-Naphthaldehyde + NADH + H+ (R06917, EC 1.1.1.1). Catalysed by S-(hydroxymethyl)glutathione dehydrogenase / alcohol dehydrogenase: adhC (RC1_0269).
(2-Naphthyl)methanol => 2-Naphthaldehyde. (2-Naphthyl)methanol + NAD+ <=> 2-Naphthaldehyde + NADH + H+ (R06927, EC 1.1.1.1). Catalysed by S-(hydroxymethyl)glutathione dehydrogenase / alcohol dehydrogenase: adhC.
